Nucleotide sugar metabolism in Streptococcus agalactiae GB00226
Subsystem of AGORA2 Streptococcus agalactiae GB00226, a genome-scale metabolic model of Streptococcus agalactiae GB00226, version 2.01. It holds 4 reactions and 9 genes.

reaction | equation | compartment | EC | gene rule | PMID
CDP-3,6-dideoxy-D-glucose 2-epimerase | CDP-3,6-dideoxy-D-glucose <-> CDP-3,6-dideoxy-D-mannose | cytosol | - | WP_000717641.1 or SAG0318_RS117675 | -
Glucose-1-Phosphate Thymidylyltransferase | dTTP + D-Glucose 1-phosphate + H+ -> dTDP-glucose(2-) + Diphosphate | cytosol | 2.7.7.24 | WP_000676114.1 or SAG0318_RS0110750 | -
DTDPglucose 4, 6-Dehydratase | dTDP-glucose(2-) -> dTDP-4-dehydro-6-deoxy-alpha-D-glucose(2-) + H2O | cytosol | 4.2.1.46 | SAG0318_RS120090 or WP_000134282.1 or SAG0318_RS119595 | -
ATP:D-ribose-5-phosphate 1-phosphotransferase | ATP + alpha-D-Ribose 5-phosphate <-> ADP + H+ + D-Ribose 1,5-bisphosphate | cytosol | - | WP_000068112.1 or SAG0318_RS117260 | -